# Sulfur cycle - Salmonella enterica subsp. enterica serovar Enteritidis EC20090193
KEGG pathway seno01320
Organism: Salmonella enterica subsp. enterica serovar Enteritidis EC20090193 (Prokaryotes > Bacteria > Enterobacteria > Salmonella)
Projected from a reference pathway through KEGG orthologs, so not all of it need apply to this organism.
Class: Pathway map

Sulfur is one of the six most common chemical elements CHNOPS that constitute living organisms. This map shows a biogeochemical cycle of sulfur compounds and how different microorganisms are responsible for chemical transformations under different environments including atmospheric, hydrospheric and lithospheric environments. Details of chemical reactions and responsible enzymes are shown in map00920 for Sulfur metabolism. Here chemical transformations are represented by KEGG modules, including sulfur reduction from elemental sulfur to hydrogen sulfide by sulfur-reducing bacteria and archaea, sulfide oxidation from hydrogen sulfide to elemental sulfur by sulfur-oxidizing phototrophs, sulfur oxidataion from thiosulfate to sulfate by sulfur-oxidizing chemotrophs, dissimilatory sulfate reduction by sulfate-reducing bacteria and archaea, and assimilatory sulfate reduction by both prokaryotes and eukaryotes excluding animals.

## Assimilatory sulfate reduction, sulfate => H2S (module M00176, complete in this genome)
1) Sulfate => Adenylyl sulfate. ATP + Sulfate <=> Diphosphate + Adenylyl sulfate (R00529, EC 2.7.7.4). Catalysed by sulfate adenylyltransferase subunit 1: cysN (AU37_14095); sulfate adenylyltransferase subunit 2: AU37_14100.
2) Adenylyl sulfate => 3'-Phosphoadenylyl sulfate. ATP + Adenylyl sulfate <=> ADP + 3'-Phosphoadenylyl sulfate (R00509, EC 2.7.1.25). Catalysed by adenylylsulfate kinase: AU37_14090.
3) 3'-Phosphoadenylyl sulfate => Sulfite. Thioredoxin + 3'-Phosphoadenylyl sulfate <=> Thioredoxin disulfide + Sulfite + Adenosine 3',5'-bisphosphate (R02021, EC 1.8.4.8). Catalysed by phosphoadenosine phosphosulfate reductase: AU37_14155.
4) Sulfite => Hydrogen sulfide. Hydrogen sulfide + 3 NADP+ + 3 H2O <=> Sulfite + 3 NADPH + 3 H+ (R00858, EC 1.8.1.2). Catalysed by sulfite reductase (NADPH) flavoprotein alpha-component: cysJ (AU37_14165); sulfite reductase (NADPH) hemoprotein beta-component: AU37_14160.

## Further reactions
  Hydrogen sulfide => L-Cysteine. O-Acetyl-L-serine + Hydrogen sulfide <=> L-Cysteine + Acetate (R00897, EC 2.5.1.47). Catalysed by cysteine synthase: AU37_02240, AU37_12240.
  Links Tetrathionate and Thiosulfate. Tetrathionate + 2 e- <=> 2 Thiosulfate (R10150). Catalysed by tetrathionate reductase subunit A: AU37_08615; tetrathionate reductase subunit B: AU37_08605; tetrathionate reductase subunit C: AU37_08610.

## Modules complete in this genome
  Cysteine biosynthesis, serine => cysteine (M00021)
  Assimilatory sulfate reduction, sulfate => H2S (M00176)
